enhyadrae_protein (tomstoten/bionetwork_project): Purine metabolism
Organism: an organism or community that the file does not name
50 reactions and 34 genes.
The model file names no subsystems; reactions are grouped by the subsystem or pathway that their identifiers have in BiGG, VMH, KEGG or MetaCyc, so a group may be only a fragment of its pathway.
The model names genes by KEGG entries, such as nio:NITINOP_1277. These are probably homologs, not this organism's own genes.

reaction | equation | compartment | EC | gene rule | PMID
rxn33490_c: Sulfate Adenylyltransferase | PPi + APS → ATP + Sulfate | cytosol | 2.7.7.4 | nio:NITINOP_1277 or cad:Curi_c25190 or ttm:Tthe_1587 or pcay:FRD00_13355 | -
rxn27688_c: Adenylylsulfate Kinase | ATP + APS ⇌ 3-phosphoadenylylsulfate + ADP + H+ | cytosol | 2.7.1.25 | nio:NITINOP_1277 or cad:Curi_c25190 or pcay:FRD00_13355 | -
rxn05816_c: Deoxyadenosine 5'-Triphosphate:Dna Deoxynucleotidyltransferase (Dna-Directed) | PPi → dATP | cytosol | 2.7.7.7 | mphc:DMC14_001835 or mphc:DMC14_001280 or mphc:DMC14_001055 or tro:trd_0207 or mphc:DMC14_000580 or mphc:DMC14_002280 or bhp:BHAMNSH16_08165 or mchc:CK556_03805 or mphc:DMC14_000585 or mphc:DMC14_001260 | -
rxn35439_c: dATP:pyruvate 2-O-phosphotransferase | dADP + Phosphoenolpyruvate + H+ ⇌ Pyruvate + dATP | cytosol | 2.7.1.40 | marg:MARG145_0532 | -
rxn35442_c: GTP:pyruvate 2-O-phosphotransferase | GDP + Phosphoenolpyruvate + H+ ⇌ Pyruvate + GTP | cytosol | 2.7.1.40 | marg:MARG145_0532 | -
rxn35430_c: dATP:pyruvate O2-phosphotransferase | dGDP + Phosphoenolpyruvate + H+ ⇌ Pyruvate + dGTP | cytosol | 2.7.1.40 | marg:MARG145_0532 | -
rxn05817_c: Deoxyguanosine 5'-Triphosphate:Dna Deoxynucleotidyltransferase (Dna-Directed) | PPi → dGTP | cytosol | 2.7.7.7 | mphc:DMC14_001835 or mphc:DMC14_001280 or mphc:DMC14_001055 or tro:trd_0207 or mphc:DMC14_000580 or mphc:DMC14_002280 or bhp:BHAMNSH16_08165 or mchc:CK556_03805 or mphc:DMC14_000585 or mphc:DMC14_001260 | -
rxn35431_c: APS:ATP adenylyltransferase | ATP + APS → AppppA + Sulfate + H+ | cytosol | 2.7.7.53 | pfi:PFC_04760 | -
rxn00133_c: P1,P4-Bis(5'-Adenosyl)-Tetraphosphate Adenylohydrolase | H2O + AppppA ⇌ ATP + AMP + H+ | cytosol | 3.6.1.17, 3.6.1.61 | mphc:DMC14_001290 | -
rxn35428_c: ADP:ATP adenylyltransferase | ATP + ADP → Phosphate + H+ + AppppA | cytosol | 2.7.7.53 | pfi:PFC_04760 | -
rxn38266_c: AMP polynucleotidylexotransferase | PPi → ATP | cytosol | 2.7.7.19, 2.7.7.48, 2.7.7.6 | mphc:DMC14_002110 or mphc:DMC14_000805 or mphc:DMC14_000810 | -
rxn05846_c: Gtp:Rna Guanylyltransferase (Dna-Directed) | PPi → GTP | cytosol | 2.7.7.48, 2.7.7.6 | mphc:DMC14_002110 or mphc:DMC14_000805 or mphc:DMC14_000810 | -
rxn38233_c: 3.6.4.9-RXN | H2O + ATP → ADP + Phosphate + H+ | cytosol | 3.6.1.15, 3.6.1.3, 3.6.1.5 | saf:SULAZ_1426 or cnr:EB819_04355 | -
rxn01446_c: Deoxyguanosine:orthophosphate ribosyltransferase | Guanine + deoxyribose-1-phosphate → Phosphate + Deoxyguanosine | cytosol | 2.4.2.1, 2.4.2.4 | mcan:MCAN360_0469 | -
rxn01444_c: ATP:deoxyguanosine 5'-phosphotransferase | Deoxyguanosine + ATP ⇌ dGMP + ADP + H+ | cytosol | 2.7.1.113 | mphc:DMC14_001785 | -
rxn32378_c: 2'-Deoxyguanosine 5'-monophosphate phosphohydrolase | H2O + dGMP → Phosphate + Deoxyguanosine | cytosol | 3.1.3.5 | mbov:MBVG596_0635 or uue:UUR10_0061 | -
rxn32939_c: Dgmp Phosphotransferase | ATP + H+ + dGMP ⇌ ADP + dGDP | cytosol | 2.7.4.12, 2.7.4.8 | mphc:DMC14_002690 | -
rxn01985_c: Deoxyinosine:orthophosphate ribosyltransferase | HYXN + deoxyribose-1-phosphate → Deoxyinosine + Phosphate | cytosol | 2.4.2.1, 2.4.2.4 | mcan:MCAN360_0469 | -
rxn37674_c: ATP:carbamate phosphotransferase | ADP + 2 H+ + Carbamoylphosphate → ATP + CO2 + NH3 | cytosol | 2.7.2.2 | mcan:MCAN360_0272 | -
rxn32386_c: Diphosphate 5-Phospho-Alpha-D-Ribosyltransferase | PRPP + Guanine → GMP + PPi + H+ | cytosol | 2.4.2.22, 2.4.2.7, 2.4.2.8 | marg:MARG145_0421 or mphc:DMC14_001790 or syf:Synpcc7942_2454 | -
rxn30908_c: 5'-AMP nucleotidase | H2O + GMP ⇌ Phosphate + Guanosine | cytosol | 3.1.3.5 | mbov:MBVG596_0635 or uue:UUR10_0061 | -
rxn32176_c: Guanylate Kinase | ATP + H+ + GMP ⇌ ADP + GDP | cytosol | 2.7.4.8 | mphc:DMC14_002690 | -
rxn03039_c: 1-(5'-Phosphoribosyl)-5-Amino-4-Imidazolecarboxamide:Pyrophosphate Phosphoribosyltransferase | 5-Amino-4-imidazolecarboxyamide + PRPP → AICAR + PPi + H+ | cytosol | 2.4.2.7 | marg:MARG145_0421 or syf:Synpcc7942_2454 | -
rxn04784_c: 5-Formaminoimidazole-4-Carboxamide-1-Beta-D-Ribofuranosyl 5'-Monophosphate Synthetase | ATP + Formate + AICAR ⇌ ADP + Phosphate + FAICAR | cytosol | 6.3.4.-, 6.3.4.23 | - | -
rxn00832_c: IMP 1,2-hydrolase (decyclizing) | FAICAR → H2O + IMP | cytosol | 2.1.2.3, 3.5.4.10 | - | -
rxn30907_c: 5'-AMP nucleotidase | H2O + IMP ⇌ Phosphate + Inosine | cytosol | 3.1.3.5, 3.1.3.99 | mbov:MBVG596_0635 or uue:UUR10_0061 | -
rxn27944_c: IMP dehydrogenase | H2O + NAD + IMP ⇌ NADH + H+ + XMP | cytosol | 1.1.1.205 | clt:CM240_0546 | -
rxn33762_c: Xanthosine 5'-Phosphate Phosphohydrolase | H2O + XMP → Phosphate + Xanthosine | cytosol | 3.1.3.5 | mbov:MBVG596_0635 or uue:UUR10_0061 | -
rxn00917_c: Xanthosine-5'-phosphate:L-glutamine amido-ligase (AMP-forming) | H2O + ATP + L-Glutamine + XMP → PPi + AMP + L-Glutamate + 3 H+ + GMP | cytosol | 6.3.5.2 | - | -
rxn02020_c: P1,P4-Bis(5'-nucleosyl)-tetraphosphate nucleotidohydrolase | XppppX + H2O → XMP + XTP + H+ | cytosol | 3.6.1.17 | mphc:DMC14_001290 | -
rxn32324_c: Bis(5'-Nucleosyl)-Tetraphosphatase (Asymmetrical) | GppppG + H2O → GTP + H+ + GMP | cytosol | 3.6.1.17 | mphc:DMC14_001290 | -
rxn32969_c: Hypoxanthine Phosphoribosyltransferase | PRPP + HYXN → IMP + PPi + H+ | cytosol | 2.4.2.8 | mphc:DMC14_001790 | -
rxn33365_c: Xmp:Pyrophosphate Phosphoribosyltransferase | PRPP + XAN → PPi + H+ + XMP | cytosol | 2.4.2.22, 2.4.2.8 | mphc:DMC14_001790 | -
rxn31973_c: 5'-Nucleotidase | H2O + AMP → Phosphate + Adenosine | cytosol | 3.1.3.5 | mbov:MBVG596_0635 or uue:UUR10_0061 | -
rxn30188_c: Purine Nucleoside Phosphorylase | Adenosine + Phosphate ⇌ Adenine + Ribose 1-phosphate | cytosol | 2.4.2.1 | mcan:MCAN360_0469 | -
rxn01859_c: Deoxyadenosine:orthophosphate ribosyltransferase | Adenine + deoxyribose-1-phosphate → Deoxyadenosine + Phosphate | cytosol | 2.4.2.1 | mcan:MCAN360_0469 | -
rxn01508_c: ATP:deoxyadenosine 5'-phosphotransferase | ATP + Deoxyadenosine ⇌ ADP + H+ + dAMP | cytosol | 2.7.1.76 | - | -
rxn33474_c: 2'-Deoxyadenosine 5'-monophosphate phosphohydrolase | dAMP + H2O → Phosphate + Deoxyadenosine | cytosol | 3.1.3.5 | mbov:MBVG596_0635 or uue:UUR10_0061 | -
rxn32473_c: Atp:Damp Phosphotransferase | ATP + H+ + dAMP ⇌ ADP + dADP | cytosol | 2.7.4.11, 2.7.4.3 | mphc:DMC14_002140 | -
rxn38024_c: ADENPRIBOSYLTRAN-RXN | PRPP + Adenine → PPi + AMP + H+ | cytosol | 2.4.2.7, 2.4.2.8 | marg:MARG145_0421 or mphc:DMC14_001790 or syf:Synpcc7942_2454 | -
rxn01358_c: Inosine:Phosphate Alpha-D-Ribosyltransferase | HYXN + Ribose 1-phosphate → Inosine + Phosphate | cytosol | 2.4.2.1, 2.4.2.15 | mcan:MCAN360_0469 | -
rxn33382_c: Xanthosine:Orthophosphate Ribosyltransferase | XAN + Ribose 1-phosphate → Xanthosine + Phosphate | cytosol | 2.4.2.-, 2.4.2.1 | mcan:MCAN360_0469 | -
rxn30189_c: Purine Nucleoside Phosphorylase | Guanine + Ribose 1-phosphate → Guanosine + Phosphate | cytosol | 2.4.2.1, 2.4.2.15 | mcan:MCAN360_0469 | -
rxn35429_c: Adenylate Cyclase, Nucleus | ATP → cAMP + PPi + H+ | cytosol | 4.6.1.1 | aba:Acid345_2395 | -
rxn35443_c: Guanylate Cyclase, Nucleus | GTP → cGMP + PPi + H+ | cytosol | 4.6.1.1, 4.6.1.2 | aba:Acid345_2395 | -
rxn27685_c: Adenylokinase | ATP + AMP + H+ ⇌ 2 ADP | cytosol | 2.7.4.3 | mphc:DMC14_002140 | -
rxn19339_c: 2',3'-Cyclic GMP 3'-nucleotidohydrolase | 2',3'-Cyclic GMP + H2O ⇌ Gp + H+ | cytosol | 3.1.4.16 | uue:UUR10_0061 | -
rxn17765_c: 3'-nucleotidase (GMP) | H2O + Gp → Phosphate + Guanosine | cytosol | 3.1.3.6 | uue:UUR10_0061 | -
rxn19338_c: 2',3'-Cyclic AMP 3'-nucleotidohydrolase | 2',3'-Cyclic AMP + H2O ⇌ 3'-AMP + H+ | cytosol | 3.1.4.16 | uue:UUR10_0061 | -
rxn17763_c: 3'-Adenosine monophosphate phosphohydrolase | H2O + 3'-AMP → Phosphate + Adenosine | cytosol | 3.1.3.6 | uue:UUR10_0061 | -

Genes: nio:NITINOP_1277, cad:Curi_c25190, ttm:Tthe_1587, pcay:FRD00_13355, mphc:DMC14_001835, mphc:DMC14_001280, mphc:DMC14_001055, tro:trd_0207, mphc:DMC14_000580, mphc:DMC14_002280, bhp:BHAMNSH16_08165, mchc:CK556_03805, mphc:DMC14_000585, mphc:DMC14_001260, pfi:PFC_04760, mphc:DMC14_001785, mphc:DMC14_002110, mphc:DMC14_000805, mphc:DMC14_000810, saf:SULAZ_1426, cnr:EB819_04355, mcan:MCAN360_0469, mcan:MCAN360_0272, marg:MARG145_0421, mphc:DMC14_001790, syf:Synpcc7942_2454, mphc:DMC14_001290, mbov:MBVG596_0635, uue:UUR10_0061, aba:Acid345_2395, clt:CM240_0546, marg:MARG145_0532, mphc:DMC14_002140, mphc:DMC14_002690